Cardiolipin Biosynthesis CL(16:1(9Z)/22:5(7Z,10Z,13Z,16Z,19Z)/22:6(4Z,7Z,10Z,13Z,16Z,19Z)/22:6(4Z,7Z,10Z,13Z,16Z,19Z)) (SMP0093365, PW094386)

Organism: Rattus norvegicus
Category: Metabolic

Description
Cardiolipin (CL) is an important component of the inner mitochondrial membrane where it constitutes about 20% of the total lipid composition. It is essential for the optimal function of numerous enzymes that are involved in mitochondrial energy metabolism (Wikipedia). Cardiolipin biosynthesis occurs mainly in the mitochondria, but there also exists an alternative synthesis route for CDP-diacylglycerol that takes place in the endoplasmic reticulum. This second route may supplement this pathway. All membrane-localized enzymes are coloured dark green in the image. First, dihydroxyacetone phosphate (or glycerone phosphate) from glycolysis is used by the cytosolic enzyme glycerol-3-phosphate dehydrogenase [NAD(+)] to synthesize sn-glycerol 3-phosphate. Second, the mitochondrial outer membrane enzyme glycerol-3-phosphate acyltransferase esterifies an acyl-group to the sn-1 position of sn-glycerol 3-phosphate to form 1-acyl-sn-glycerol 3-phosphate (lysophosphatidic acid or LPA). Third, the enzyme 1-acyl-sn-glycerol-3-phosphate acyltransferase converts LPA into phosphatidic acid (PA or 1,2-diacyl-sn-glycerol 3-phosphate) by esterifying an acyl-group to the sn-2 position of the glycerol backbone. PA is then transferred to the inner mitochondrial membrane to continue cardiolipin synthesis. Fourth, magnesium-dependent phosphatidate cytidylyltransferase catalyzes the conversion of PA into CDP-diacylglycerol. Fifth, CDP-diacylglycerol--glycerol-3-phosphate 3-phosphatidyltransferase synthesizes phosphatidylglycerophosphate (PGP). Sixth, phosphatidylglycerophosphatase and protein-tyrosine phosphatase dephosphorylates PGP to form phosphatidylglycerol (PG). Last, cardiolipin synthase catalyzes the synthesis of cardiolipin by transferring a phosphatidyl group from a second CDP-diacylglycerol to PG. It requires a divalent metal cation cofactor.

Proteins
Phosphatidate cytidylyltransferase (Cds2, G3V8W2); Phosphatidylglycerophosphatase and protein-tyrosine phosphatase 1 (Ptpmt1, G3V7B6); CDP-diacylglycerol--glycerol-3-phosphate 3-phosphatidyltransferase (Pgs1, D4A5W8); Cardiolipin synthase (CMP-forming) (Crls1, Q5U2V5); Glycerol-3-phosphate dehydrogenase [NAD(+)] (Gpd1l, D3ZAP9); Glycerol-3-phosphate acyltransferase 2, mitochondrial (Gpat2, D3ZI76); 1-acylglycerol-3-phosphate O-acyltransferase 1

Metabolites
CDP-DG(16:1(9Z)/22:5(7Z,10Z,13Z,16Z,19Z)); CDP-DG(22:6(4Z,7Z,10Z,13Z,16Z,19Z)/22:6(4Z,7Z,10Z,13Z,16Z,19Z)); CL(16:1(9Z)/22:5(7Z,10Z,13Z,16Z,19Z)/22:6(4Z,7Z,10Z,13Z,16Z,19Z)/22:6(4Z,7Z,10Z,13Z,16Z,19Z)); Clupanodonoyl-CoA; Coenzyme A; Cytidine monophosphate; Cytidine triphosphate; Dihydroxyacetone phosphate; Glycerol 3-phosphate; Hydrogen Ion; LPA(16:1(9Z)/0:0); NAD; NADH; PA(16:1(9Z)/22:5(7Z,10Z,13Z,16Z,19Z)); PG(16:1(9Z)/22:5(7Z,10Z,13Z,16Z,19Z)); PGP(16:1(9Z)/22:5(7Z,10Z,13Z,16Z,19Z)); Palmitoleyl-CoA; Phosphate; Pyrophosphate; Water

Reactions and transport
1. NADH + Dihydroxyacetone phosphate + Hydrogen Ion => NAD + Glycerol 3-phosphate; catalysed by Glycerol-3-phosphate dehydrogenase [NAD(+)], cytoplasmic (Gpd1l)
2. Palmitoleyl-CoA + Glycerol 3-phosphate => Coenzyme A + LPA(16:1(9Z)/0:0); catalysed by Glycerol-3-phosphate acyltransferase 2, mitochondrial (Gpat2)
3. Clupanodonoyl-CoA + LPA(16:1(9Z)/0:0) => Coenzyme A + PA(16:1(9Z)/22:5(7Z,10Z,13Z,16Z,19Z)); catalysed by 1-acylglycerol-3-phosphate O-acyltransferase 1
4. Transport: PA(16:1(9Z)/22:5(7Z,10Z,13Z,16Z,19Z)) [Mitochondrial Outer Membrane] => PA(16:1(9Z)/22:5(7Z,10Z,13Z,16Z,19Z)) [Mitochondrial Inner Membrane]
5. PA(16:1(9Z)/22:5(7Z,10Z,13Z,16Z,19Z)) + Cytidine triphosphate => Pyrophosphate + CDP-DG(16:1(9Z)/22:5(7Z,10Z,13Z,16Z,19Z)); catalysed by Phosphatidate cytidylyltransferase (Cds2); EC 2.7.7.41
6. Glycerol 3-phosphate + CDP-DG(16:1(9Z)/22:5(7Z,10Z,13Z,16Z,19Z)) => Cytidine monophosphate + PGP(16:1(9Z)/22:5(7Z,10Z,13Z,16Z,19Z)); catalysed by CDP-diacylglycerol--glycerol-3-phosphate 3-phosphatidyltransferase (Pgs1); EC 2.7.8.5
7. PGP(16:1(9Z)/22:5(7Z,10Z,13Z,16Z,19Z)) + Water => PG(16:1(9Z)/22:5(7Z,10Z,13Z,16Z,19Z)) + Phosphate; catalysed by Phosphatidylglycerophosphatase and protein-tyrosine phosphatase 1 (Ptpmt1)
8. PG(16:1(9Z)/22:5(7Z,10Z,13Z,16Z,19Z)) + CDP-DG(22:6(4Z,7Z,10Z,13Z,16Z,19Z)/22:6(4Z,7Z,10Z,13Z,16Z,19Z)) => Cytidine monophosphate + CL(16:1(9Z)/22:5(7Z,10Z,13Z,16Z,19Z)/22:6(4Z,7Z,10Z,13Z,16Z,19Z)/22:6(4Z,7Z,10Z,13Z,16Z,19Z)); catalysed by Cardiolipin synthase (CMP-forming) (Crls1)

Linked pathways
Glycolysis via Dihydroxyacetone phosphate